Sulfur metabolism in Helicobacter pylori UM045
Subsystem of AGORA2 Helicobacter pylori UM045, a genome-scale metabolic model of Helicobacter pylori UM045, version 2.01. It holds 5 reactions and 8 genes.
Reactions are grouped by the subsystem they have in other AGORA2 strains.

reaction | equation | compartment | EC | gene rule | PMID
ACOASL: S-Alkyl-L-cysteine S-oxide alkyl-sulfenate-lyase | S-Alkyl-L-cysteine S-oxide ⇌ 2-aminoacrylic acid + Alkyl sulfenate | cytoplasm | - | WP_024118424.1 | -
H2O2OR: thiol-containing-reductant:hydroperoxide oxidoreductase | 2 Aryl thiol + Hydroperoxide ⇌ Water + alcohol + Oxidized thiol-containing reductant (R-S-S-R) | cytoplasm | - | WP_001921498.1 or WP_000412952.1 | -
MESAAOR: 2-mercaptoethanesulfonate,acetoacetate:NADP+ oxidoreductase | Acetoacetate + Coenzyme M + Nicotinamide adenine dinucleotide phosphate ⇌ Carbon dioxide + Nicotinamide adenine dinucleotide phosphate - reduced + 2-(2-Oxopropylthio)ethanesulfonate | cytoplasm | - | WP_024117771.1 | -
TRDRr: Thioredoxin reductase (EC 1.8.1.9) | proton + Nicotinamide adenine dinucleotide phosphate - reduced + Oxidized thioredoxin ⇌ Nicotinamide adenine dinucleotide phosphate + Reduced thioredoxin | cytoplasm | 1.8.1.9 | H268_RS0102100 | -
TSULST: Thiosulfate thiol sulfurtransferase | 2 Reduced glutathione + thiosulfate(2-) ⇌ Oxidized glutathione + Hydrogen sulfide + Sulfite | cytoplasm | - | H268_RS0100465 or H268_RS0104280 or WP_024118107.1 | -

Genes: WP_024118424.1, WP_001921498.1, WP_000412952.1, WP_024117771.1, H268_RS0102100, H268_RS0100465, H268_RS0104280, WP_024118107.1